One subsystem of BiGGr 562_29101, a genome-scale metabolic model of Escherichia coli (genome 562.29101): 5 reactions and 9 genes.
The model file names no subsystems; reactions are grouped by the subsystem or pathway that their identifiers have in BiGG, VMH, KEGG or MetaCyc, so a group may be only a fragment of its pathway.

reaction | equation | compartment | EC | gene rule | PMID
riboflavin synthase | 5-amino-6-(D-ribitylamino)uracil + (2S)-2-hydroxy-3-oxobutyl phosphate(2-) → 6,7-dimethyl-8-(1-D-ribityl)lumazine + 2 H2O + phosphate | cytosol | - | HEONIOLP_04224 | -
pyridoxal kinase | ATP(4-) + pyridoxal → ADP(3-) + hydron + pyridoxal 5'-phosphate(2-) | cytosol | - | HEONIOLP_01612 or HEONIOLP_05262 | -
superoxide dismutase | 2 hydron + 2 superoxide → hydrogen peroxide + dioxygen | cytosol | - | HEONIOLP_03210 or HEONIOLP_05242 or (HEONIOLP_01057 and HEONIOLP_04893) | -
hydroxyethylthiazole kinase | 5-(2-hydroxyethyl)-4-methylthiazole + ATP(4-) → 4-methyl-5-(2-phosphonatooxyethyl)thiazole(2-) + ADP(3-) + hydron | cytosol | - | HEONIOLP_01276 | -
phosphopantothenate-cysteine ligase | (R)-4'-phosphonatopantothenate(3-) + CTP(4-) + L-cysteine zwitterion → N-[(R)-4-phosphonatopantothenoyl]-L-cysteinate(3-) + cytidine 5'-monophosphate(2-) + hydron + diphosphate(3-) | cytosol | - | HEONIOLP_02860 | -

Genes: HEONIOLP_04224, HEONIOLP_01612, HEONIOLP_05262, HEONIOLP_01276, HEONIOLP_02860, HEONIOLP_03210, HEONIOLP_05242, HEONIOLP_01057, HEONIOLP_04893

Subsystem: Cofactor and Prosthetic Group Metabolism